Gut microbiome atlas model msp_0050: Glyoxylate and dicarboxylate metabolism
Organism: Anaerobutyricum hallii (metagenomic species pangenome msp_0050)
10 reactions.
The model file names no subsystems; reactions are grouped by the subsystem or pathway that their identifiers have in BiGG, VMH, KEGG or MetaCyc, so a group may be only a fragment of its pathway.

reaction | equation | compartment | EC | gene rule | PMID
(R,R)-Tartrate hydro-lyase | Tartrate => H2O + Oxaloacetate | cytosol | 4.2.1.32, 4.2.1.81 | - | -
4-Hydroxy-2-oxoglutarate glyoxylate-lyase | 4-Hydroxy-2-oxoglutarate => Pyruvate + Glyoxalate | cytosol | 4.1.3.16, 4.1.1.3, 4.1.2.14 | - | -
Glycolate:NAD+ oxidoreductase | NADH + Glyoxalate + H+ => NAD + Glycolate | cytosol | 1.1.1.26, 1.1.1.29 | - | -
(S)-2-Hydroxy-acid:oxygen 2-oxidoreductase | O2 + Glycolate => H2O2 + Glyoxalate | cytosol | 1.1.3.15 | - | -
Formate:NAD+ oxidoreductase | NAD + Formate => NADH + CO2 | cytosol | 1.2.1.2 | - | -
glycine synthase | NAD + Glycine + Tetrahydrofolate <=> NADH + CO2 + NH3 + 5-10-Methylenetetrahydrofolate | cytosol | 2.1.2.10 | - | -
2-Phosphoglycolate phosphohydrolase | H2O + 2-Phosphoglycolate => Phosphate + H+ + Glycolate | cytosol | 3.1.3.18 | - | -
Hydroxypyruvate ketol-isomerase | Hydroxypyruvate <=> Tartronate semialdehyde | cytosol | 5.3.1.22 | - | -
Glycol:NAD+ oxidoreductase | NAD + 1,2-Ethanediol <=> NADH + H+ + Glycolaldehyde | cytosol | 1.1.1.77 | - | -
L-Glutamate:ferredoxin oxidoreductase (transaminating) | 2-Oxoglutarate + L-Glutamine + 2 H+ + 2 Reducedferredoxin => 2 L-Glutamate + 2 Oxidizedferredoxin | cytosol | 1.4.7.1 | - | -